One subsystem of AGORA2 Salmonella enterica subsp enterica serovar Schwarzengrund str SL480, a genome-scale metabolic model of Salmonella enterica subsp enterica serovar Schwarzengrund str SL480, version 2.01: 9 reactions and 10 genes.

reaction | equation | compartment | EC | gene rule | PMID
Ferrochelatase, Cytosol | Fe2+ + Protoporphyrin -> 2 H+ + Protoheme | cytosol | - | SESB_RS19425 | -
Heme O synthase | Farnesyl diphosphate + H2O + Protoheme -> Heme O + Diphosphate | cytosol | 2.5.1.- | SESB_RS13000 | -
glutamate-1-semialdehyde aminotransferase | L-Glutamate 1-semialdehyde <-> 5-Amino-4-oxopentanoate | cytosol | 5.4.3.8 | SESB_RS01895 | -
Porphobilinogen Synthase | 2 5-Amino-4-oxopentanoate -> 2 H2O + H+ + Porphobilinogen | cytosol | 4.2.1.24 | - | -
Hydroxymethylbilane Synthase | H2O + 4 Porphobilinogen -> Hydroxymethylbilane + 4 Ammonium | cytosol | 2.5.1.61, 4.3.1.8 | SESB_RS16750 | -
Uroporphyrinogen-Iii Synthase | Hydroxymethylbilane -> H2O + Uroporphyrinogen III | cytosol | 4.2.1.75 | (WP_000025495.1 or SESB_RS16745) or (WP_000107076.1 or SESB_RS12670) | -
Uroporphyrinogen Decarboxylase (Uroporphyrinogen Iii) | 4 H+ + Uroporphyrinogen III -> 4 CO2 + Coproporphyrinogen III | cytosol | 4.1.1.37 | SESB_RS21990 | -
Coproporphyrinogen Oxidase (O2 Required) | Coproporphyrinogen III + 2 H+ + O2 -> 2 CO2 + 2 H2O + Protoporphyrinogen IX | cytosol | 1.3.3.3 | SESB_RS16060 | -
uroporphyrinogen decarboxylase (uroporphyrinogen I) | UroporphyrinogenI + 4 H+ -> 4 CO2 + Coproporphyrinogen I | cytosol | 4.1.1.37 | SESB_RS21990 | -

Genes: SESB_RS16060, SESB_RS19425, SESB_RS01895, SESB_RS13000, SESB_RS16750, WP_000025495.1, SESB_RS16745, WP_000107076.1, SESB_RS12670, SESB_RS21990

Subsystem: Heme synthesis